fatty acid elongation -- saturated in an organism or community that the file does not name
Subsystem of GCA_900475675.1 (dienerlab/2026_strain_course), a genome-scale metabolic model of an organism or community that the file does not name. It holds 89 reactions and 8 genes.

1. Dodecanoyl-[acyl-carrier protein]:malonyl-CoA C-acyltransferase(decarboxylating, oxoacyl- and enoyl-reducing) (rxn05324_c0), EC 1.3.1.9
   H+ + NADH + (2E)-Dodecenoyl-[acp] -> NAD + Dodecanoyl-ACP  (cytosol)
   Genes: LS483403_1_1127 or LS483403_1_1582 or LS483403_1_284
   KEGG R04724; MetaNetX MNXR109080

2. dodecanoyl-[acyl-carrier-protein]:malonyl-[acyl-carrier-protein] C-acyltransferase (decarboxylating) (rxn05345_c0), EC 2.3.1.180
   H+ + Dodecanoyl-ACP + Malonyl-acyl-carrierprotein- -> CO2 + 3-oxotetradecanoyl-acp + ACP  (cytosol)
   Genes: LS483403_1_1127 or LS483403_1_1300 or LS483403_1_1582 or LS483403_1_282 or LS483403_1_286 or LS483403_1_287
   KEGG R04726; MetaNetX MNXR109082

3. (3R)-3-Hydroxytetradecanoyl-[acyl-carrier-protein]:NADP+ oxidoreductase (rxn05342_c0), EC 2.3.1.85, 2.3.1.86
   NADP + HMA <-> H+ + NADPH + 3-oxotetradecanoyl-acp  (cytosol)
   Genes: LS483403_1_1127 or LS483403_1_1582 or LS483403_1_286
   KEGG R04566; MetaNetX MNXR94944

4. (3R)-3-Hydroxybutanoyl-[acyl-carrier-protein] hydro-lyase (rxn05329_c0), EC 4.2.1.59
   (R)-3-Hydroxybutanoyl-[acyl-carrier protein] -> H2O + But-2-enoyl-[acyl-carrier protein]  (cytosol)
   Genes: LS483403_1_289
   KEGG R04428; MetaNetX MNXR94886

5. Butyryl-[acyl-carrier protein]:malonyl-CoA C-acyltransferase(decarboxylating, oxoacyl- and enoyl-reducing) (rxn05322_c0), EC 1.3.1.9
   H+ + NADH + But-2-enoyl-[acyl-carrier protein] -> NAD + Butyryl-ACP  (cytosol)
   Genes: LS483403_1_1127 or LS483403_1_1582 or LS483403_1_284
   KEGG R04429; MetaNetX MNXR108883

6. butyryl-[acyl-carrier protein]:malonyl-[acyl-carrier-protein] C-acyltransferase (decarboxylating) (rxn05346_c0), EC 2.3.1.180
   H+ + Butyryl-ACP + Malonyl-acyl-carrierprotein- -> CO2 + 3-Oxohexanoyl-[acp] + ACP  (cytosol)
   Genes: LS483403_1_1127 or LS483403_1_1300 or LS483403_1_1582 or LS483403_1_282 or LS483403_1_286 or LS483403_1_287
   KEGG R04952; MetaNetX MNXR109245

7. (3R)-3-Hydroxyhexanoyl-[acyl-carrier-protein]:NADP+ oxidoreductase (rxn05337_c0), EC 2.3.1.85, 2.3.1.86
   NADP + D-3-Hydroxyhexanoyl-[acp] <-> H+ + NADPH + 3-Oxohexanoyl-[acp]  (cytosol)
   Genes: LS483403_1_1127 or LS483403_1_1582 or LS483403_1_286
   KEGG R04953; MetaNetX MNXR94952

8. Butyryl-[acyl-carrier protein]:malonyl-CoA C-acyltransferase(decarboxylating, oxoacyl- and enoyl-reducing and thioester-hydrolysing) (rxn05353_c0), EC 1.3.1.10, 1.3.1.104, 1.3.1.39
   H+ + NADPH + But-2-enoyl-[acyl-carrier protein] -> NADP + Butyryl-ACP  (cytosol)
   Genes: LS483403_1_284
   KEGG R04430; MetaNetX MNXR108884

9. 3-hydroxyacyl-[acyl-carrier-protein] dehydratase (n-C4:0) (rxn07981_c0), EC 4.2.1.59
   (R)-3-Hydroxyacyl-[acyl-carrier protein] <-> H2O + But-2-enoyl-[acyl-carrier protein]  (cytosol)
   Genes: LS483403_1_289

10. (3R)-3-Hydroxybutanoyl-[acyl-carrier-protein] hydro-lyase (rxn05330_c0), EC 2.3.1.85, 2.3.1.86
   D-3-Hydroxyhexanoyl-[acp] <-> H2O + (2E)-Hexenoyl-[acp]  (cytosol)
   Genes: LS483403_1_1127 or LS483403_1_1300 or LS483403_1_1582 or LS483403_1_286 or LS483403_1_289
   KEGG R04954; MetaNetX MNXR94887

11. Hexanoyl-[acyl-carrier protein]:malonyl-CoA C-acyltransferase(decarboxylating, oxoacyl- and enoyl-reducing) (rxn05326_c0), EC 1.3.1.9
   H+ + NADH + (2E)-Hexenoyl-[acp] -> NAD + Hexanoyl-ACP  (cytosol)
   Genes: LS483403_1_1127 or LS483403_1_1582 or LS483403_1_284
   KEGG R04955; MetaNetX MNXR109246

12. hexanoyl-[acyl-carrier protein]:malonyl-[acyl-carrier-protein] C-acyltransferase (decarboxylating) (rxn05350_c0), EC 2.3.1.180
   H+ + Hexanoyl-ACP + Malonyl-acyl-carrierprotein- -> CO2 + 3-oxooctanoyl-acp + ACP  (cytosol)
   Genes: LS483403_1_1127 or LS483403_1_1300 or LS483403_1_1582 or LS483403_1_282 or LS483403_1_286 or LS483403_1_287
   KEGG R04957; MetaNetX MNXR109248

13. (3R)-3-Hydroxyoctanoyl-[acyl-carrier-protein]:NADP+ oxidoreductase (rxn05341_c0), EC 2.3.1.85, 2.3.1.86
   NADP + (R)-3-Hydroxyoctanoyl-[acyl-carrier protein] <-> H+ + NADPH + 3-oxooctanoyl-acp  (cytosol)
   Genes: LS483403_1_1127 or LS483403_1_1582 or LS483403_1_286
   KEGG R04536; MetaNetX MNXR94953

14. Hexanoyl-[acyl-carrier protein]:oxoacyl- and enoyl-reducing and thioester-hydrolysing) (rxn05357_c0), EC 2.3.1.85, 2.3.1.86
   H+ + NADPH + (2E)-Hexenoyl-[acp] -> NADP + Hexanoyl-ACP  (cytosol)
   Genes: LS483403_1_1127 or LS483403_1_1300 or LS483403_1_1582 or LS483403_1_284
   KEGG R04956; MetaNetX MNXR109247

15. (3R)-3-Hydroxypalmitoyl-[acyl-carrier-protein] hydro-lyase (rxn05332_c0), EC 2.3.1.85, 2.3.1.86
   R-3-hydroxypalmitoyl-acyl-carrierprotein- <-> H2O + (2E)-Hexadecenoyl-[acp]  (cytosol)
   Genes: LS483403_1_1127 or LS483403_1_1300 or LS483403_1_1582 or LS483403_1_286 or LS483403_1_289
   KEGG R04544; MetaNetX MNXR94881

16. Hexadecanoyl-[acyl-carrier protein]:malonyl-CoA C-acyltransferase(decarboxylating, oxoacyl- and enoyl-reducing) (rxn05328_c0), EC 1.3.1.9
   H+ + NADH + (2E)-Hexadecenoyl-[acp] -> NAD + hexadecanoyl-acp  (cytosol)
   Genes: LS483403_1_1127 or LS483403_1_1582 or LS483403_1_284
   KEGG R04969; MetaNetX MNXR109258

17. Hexadecanoyl-[acyl-carrier protein:malonyl-CoA C-acyltransferase(decarboxylating, oxoacyl- and enoyl-reducing and thioester-hydrolysing) (rxn05354_c0), EC 2.3.1.85, 2.3.1.86
   H+ + NADPH + (2E)-Hexadecenoyl-[acp] -> NADP + hexadecanoyl-acp  (cytosol)
   Genes: LS483403_1_1127 or LS483403_1_1300 or LS483403_1_1582 or LS483403_1_284
   KEGG R04970; MetaNetX MNXR109259

18. trans hexadecenoyl-[acp] reductase (rxn08392_c0), EC 1.3.1.9
   H+ + NADH + (2E)-Hexadecenoyl-[acp] -> NAD + Palmitoyl-ACP  (cytosol)
   Genes: LS483403_1_284

19. 3-oxoacyl-[acyl-carrier-protein] synthase (n-C18:0) (rxn08001_c0), EC 2.3.1.179, 2.3.1.41
   H+ + Malonyl-acyl-carrierprotein- + Palmitoyl-ACP -> CO2 + ACP + 3-Oxooctadecanoyl-[acyl-carrier protein]  (cytosol)
   Genes: LS483403_1_287

20. 3-oxoacyl-[acyl-carrier-protein] reductase (n-C18:0) (rxn07992_c0), EC 1.1.1.100
   H+ + NADPH + 3-Oxooctadecanoyl-[acyl-carrier protein] <-> NADP + R-3-Hydroxyoctadecanoyl-acyl-carrierprotein-  (cytosol)

21. 3-hydroxyacyl-[acyl-carrier-protein] dehydratase (n-C18:0) (rxn07979_c0), EC 4.2.1.59
   R-3-Hydroxyoctadecanoyl-acyl-carrierprotein- -> H2O + trans-octadec-2-enoyl-[acyl-carrier protein]  (cytosol)
   Genes: LS483403_1_289
   KEGG R07764; MetaNetX MNXR94883

22. trans hexadecenoyl-[acp] reductase (NADPH, B-specific) (rxn08393_c0), EC 1.3.1.10, 1.3.1.104, 1.3.1.39
   H+ + NADPH + (2E)-Hexadecenoyl-[acp] <-> NADP + Palmitoyl-ACP  (cytosol)
   Genes: LS483403_1_284

23. (3R)-3-Hydroxybutanoyl-[acyl-carrier-protein] hydro-lyase (rxn05334_c0), EC 2.3.1.85, 2.3.1.86
   (R)-3-Hydroxyoctanoyl-[acyl-carrier protein] -> H2O + (2E)-Octenoyl-[acp]  (cytosol)
   Genes: LS483403_1_1127 or LS483403_1_1300 or LS483403_1_1582 or LS483403_1_286 or LS483403_1_289
   KEGG R04537; MetaNetX MNXR94888

24. Octanoyl-[acyl-carrier protein]:malonyl-CoA C-acyltransferase(decarboxylating, oxoacyl- and enoyl-reducing) (rxn05325_c0), EC 1.3.1.9
   H+ + NADH + (2E)-Octenoyl-[acp] -> NAD + Octanoyl-ACP  (cytosol)
   Genes: LS483403_1_1127 or LS483403_1_1582 or LS483403_1_284
   KEGG R04958; MetaNetX MNXR109249

25. Octanoyl-[acyl-carrier protein]:malonyl-[acyl-carrier-protein] C-acyltransferase (decarboxylating) (rxn05343_c0), EC 2.3.1.180
   H+ + Octanoyl-ACP + Malonyl-acyl-carrierprotein- -> CO2 + 3-oxodecanoyl-acp + ACP  (cytosol)
   Genes: LS483403_1_1127 or LS483403_1_1300 or LS483403_1_1582 or LS483403_1_282 or LS483403_1_286 or LS483403_1_287
   KEGG R04960; MetaNetX MNXR109251

26. (3R)-3-Hydroxydecanoyl-[acyl-carrier-protein]:NADP+ oxidoreductase (rxn05338_c0), EC 2.3.1.85, 2.3.1.86
   H+ + NADPH + 3-oxodecanoyl-acp -> NADP + (R)-3-Hydroxydecanoyl-[acyl-carrier protein]  (cytosol)
   Genes: LS483403_1_1127 or LS483403_1_1582 or LS483403_1_286
   KEGG R04534; MetaNetX MNXR94941

27. (3R)-3-Hydroxybutanoyl-[acyl-carrier-protein] hydro-lyase (rxn05333_c0), EC 2.3.1.85, 2.3.1.86
   (R)-3-Hydroxydecanoyl-[acyl-carrier protein] <-> H2O + (2E)-Decenoyl-[acp]  (cytosol)
   Genes: LS483403_1_1127 or LS483403_1_1300 or LS483403_1_1582 or LS483403_1_286 or LS483403_1_289
   KEGG R04535; MetaNetX MNXR94876

28. Decanoyl-[acyl-carrier protein]:malonyl-CoA C-acyltransferase(decarboxylating, oxoacyl- and enoyl-reducing) (rxn05327_c0), EC 1.3.1.9
   H+ + NADH + (2E)-Decenoyl-[acp] -> NAD + Decanoyl-ACP  (cytosol)
   Genes: LS483403_1_1127 or LS483403_1_1582 or LS483403_1_284
   KEGG R04961; MetaNetX MNXR109252

29. Decanoyl-[acyl-carrier protein]:malonyl-[acyl-carrier-protein] C-acyltransferase (decarboxylating) (rxn05348_c0), EC 2.3.1.180
   H+ + Decanoyl-ACP + Malonyl-acyl-carrierprotein- -> CO2 + 3-oxododecanoyl-acp + ACP  (cytosol)
   Genes: LS483403_1_1127 or LS483403_1_1300 or LS483403_1_1582 or LS483403_1_282 or LS483403_1_286 or LS483403_1_287
   KEGG R04963; MetaNetX MNXR109254

30. (3R)-3-Hydroxydodecanoyl-[acyl-carrier-protein]:NADP+ oxidoreductase (rxn05340_c0), EC 2.3.1.85, 2.3.1.86
   NADP + D-3-Hydroxydodecanoyl-[acp] <-> H+ + NADPH + 3-oxododecanoyl-acp  (cytosol)
   Genes: LS483403_1_1127 or LS483403_1_1582 or LS483403_1_286
   KEGG R04964; MetaNetX MNXR94942

31. Decanoyl-[acyl-carrier protein]:malonyl-CoA C-acyltransferase(decarboxylating, oxoacyl- and enoyl-reducing and thioester-hydrolysing) (rxn05356_c0), EC 2.3.1.85, 2.3.1.86
   H+ + NADPH + (2E)-Decenoyl-[acp] -> NADP + Decanoyl-ACP  (cytosol)
   Genes: LS483403_1_1127 or LS483403_1_1300 or LS483403_1_1582 or LS483403_1_284
   KEGG R04962; MetaNetX MNXR109253

32. Octanoyl-[acyl-carrier protein]:malonyl-CoA C-acyltransferase(decarboxylating, oxoacyl- and enoyl-reducing and thioester-hydrolysing) (rxn05352_c0), EC 2.3.1.85, 2.3.1.86
   H+ + NADPH + (2E)-Octenoyl-[acp] -> NADP + Octanoyl-ACP  (cytosol)
   Genes: LS483403_1_1127 or LS483403_1_1300 or LS483403_1_1582 or LS483403_1_284
   KEGG R04959; MetaNetX MNXR109250

33. (3R)-3-Hydroxypalmitoyl-[acyl-carrier-protein] hydro-lyase (rxn05335_c0), EC 2.3.1.85, 2.3.1.86
   HMA <-> H2O + (2E)-Tetradecenoyl-[acp]  (cytosol)
   Genes: LS483403_1_1127 or LS483403_1_1300 or LS483403_1_1582 or LS483403_1_286 or LS483403_1_289
   KEGG R04568; MetaNetX MNXR94879

34. Tetradecanoyl-[acyl-carrier protein]:malonyl-CoA C-acyltransferase(decarboxylating, oxoacyl- and enoyl-reducing) (rxn05323_c0), EC 1.3.1.9
   H+ + NADH + (2E)-Tetradecenoyl-[acp] -> NAD + Myristoyl-ACP  (cytosol)
   Genes: LS483403_1_1127 or LS483403_1_1582 or LS483403_1_284
   KEGG R04966; MetaNetX MNXR109255

35. Tetradecanoyl-[acyl-carrier protein]:malonyl-[acyl-carrier-protein] C-acyltransferase (decarboxylating) (rxn05344_c0), EC 2.3.1.180
   H+ + Myristoyl-ACP + Malonyl-acyl-carrierprotein- -> CO2 + 3-oxohexadecanoyl-acp + ACP  (cytosol)
   Genes: LS483403_1_1127 or LS483403_1_1300 or LS483403_1_1582 or LS483403_1_282 or LS483403_1_286 or LS483403_1_287
   KEGG R04968; MetaNetX MNXR109257

36. (3R)-3-Hydroxypalmitoyl-[acyl-carrier-protein]:NADP+ oxidoreductase (rxn05336_c0), EC 2.3.1.85, 2.3.1.86
   NADP + R-3-hydroxypalmitoyl-acyl-carrierprotein- <-> H+ + NADPH + 3-oxohexadecanoyl-acp  (cytosol)
   Genes: LS483403_1_1127 or LS483403_1_1582 or LS483403_1_286
   KEGG R04543; MetaNetX MNXR94946

37. Tetradecanoyl-[acyl-carrier protein]:malonyl-CoA C-acyltransferase(decarboxylating, oxoacyl- and enoyl-reducing and thioester-hydrolysing) (rxn05351_c0), EC 2.3.1.85, 2.3.1.86
   H+ + NADPH + (2E)-Tetradecenoyl-[acp] -> NADP + Myristoyl-ACP  (cytosol)
   Genes: LS483403_1_1127 or LS483403_1_1300 or LS483403_1_1582 or LS483403_1_284
   KEGG R04967; MetaNetX MNXR109256

38. (3R)-3-Hydroxybutanoyl-[acyl-carrier protein]:NADP+ oxidoreductase (rxn05339_c0), EC 2.3.1.85, 2.3.1.86
   NADP + (R)-3-Hydroxybutanoyl-[acyl-carrier protein] <-> H+ + NADPH + Acetoacetyl-ACP  (cytosol)
   Genes: LS483403_1_1127 or LS483403_1_1582 or LS483403_1_286
   KEGG R04533; MetaNetX MNXR94951

39. Dodecanoyl-[acyl-carrier protein]: malonyl-CoA C-acyltransferase(decarboxylating, oxoacyl- and enoyl-reducing and thioester-hydrolysing) (rxn05355_c0), EC 2.3.1.85, 2.3.1.86
   H+ + NADPH + (2E)-Dodecenoyl-[acp] -> NADP + Dodecanoyl-ACP  (cytosol)
   Genes: LS483403_1_1127 or LS483403_1_1300 or LS483403_1_1582 or LS483403_1_284
   KEGG R04725; MetaNetX MNXR109081

40. 4-methyl-3-oxo-hexanoyl-ACP:NADP+ oxidoreductase (rxn05360_c0), EC 1.1.1.100
   H+ + NADPH + 4-methyl-3-oxo-hexanoyl-ACP <-> NADP + 4-methyl-3-hydroxy-hexanoyl-ACP  (cytosol)

41. 6-methyl-3-oxo-octanoyl-ACP:NADP+ oxidoreductase (rxn05364_c0), EC 1.1.1.100
   H+ + NADPH + 6-methyl-3-oxo-octanoyl-ACP <-> NADP + 6-methyl-3-hydroxy-octanoyl-ACP  (cytosol)

42. 8-methyl-3-oxo-decanoyl-ACP:NADP+ oxidoreductase (rxn05368_c0), EC 1.1.1.100
   H+ + NADPH + 8-methyl-3-oxo-decanoyl-ACP <-> NADP + 8-methyl-3-hydroxy-decanoyl-ACP  (cytosol)

43. 10-methyl-3-oxo-dodecanoyl-ACP:NADP+ oxidoreductase (rxn05372_c0), EC 1.1.1.100
   H+ + NADPH + 10-methyl-3-oxo-dodecanoyl-ACP <-> NADP + 10-methyl-3-hydroxy-dodecanoyl-ACP  (cytosol)

44. 12-methyl-3-oxo-tetra-decanoyl-ACP:NADP+ oxidoreductase (rxn05376_c0), EC 1.1.1.100
   H+ + NADPH + 12-methyl-3-oxo-tetra-decanoyl-ACP <-> NADP + 12-methyl-3-hydroxy-tetra-decanoyl-ACP  (cytosol)

45. 14-methyl-3-oxo-hexa-decanoyl-ACP:NADP+ oxidoreductase (rxn05380_c0), EC 1.1.1.100
   H+ + NADPH + 14-methyl-3-oxo-hexa-decanoyl-ACP <-> NADP + 14-methyl-3-hydroxy-hexa-decanoyl-ACP  (cytosol)

46. 5-methyl-3-oxo-hexanoyl-ACP:NADP+ oxidoreductase (rxn05385_c0), EC 1.1.1.100
   H+ + NADPH + 5-methyl-3-oxo-hexanoyl-ACP <-> NADP + 5-methyl-3-hydroxy-hexanoyl-ACP  (cytosol)

47. 7-methyl-3-oxo-octanoyl-ACP:NADP+ oxidoreductase (rxn05389_c0), EC 1.1.1.100
   H+ + NADPH + 7-methyl-3-oxo-octanoyl-ACP <-> NADP + 7-methyl-3-hydroxy-octanoyl-ACP  (cytosol)

48. 9-methyl-3-oxo-decanoyl-ACP:NADP+ oxidoreductase (rxn05393_c0), EC 1.1.1.100
   H+ + NADPH + 9-methyl-3-oxo-decanoyl-ACP <-> NADP + 9-methyl-3-hydroxy-decanoyl-ACP  (cytosol)

49. 11-methyl-3-oxo-dodecanoyl-ACP:NADP+ oxidoreductase (rxn05397_c0), EC 1.1.1.100
   H+ + NADPH + 11-methyl-3-oxo-dodecanoyl-ACP <-> NADP + 11-methyl-3-hydroxy-dodecanoyl-ACP  (cytosol)

50. 13-methyl-3-oxo-tetra-decanoyl-ACP:NADP+ oxidoreductase (rxn05401_c0), EC 1.1.1.100
   H+ + NADPH + 13-methyl-3-oxo-tetra-decanoyl-ACP <-> NADP + 13-methyl-3-hydroxy-tetra-decanoyl-ACP  (cytosol)

51. 15-methyl-3-oxo-hexa-decanoyl-ACP:NADP+ oxidoreductase (rxn05405_c0), EC 1.1.1.100
   H+ + NADPH + 15-methyl-3-oxo-hexa-decanoyl-ACP <-> NADP + 15-methyl-3-hydroxy-hexa-decanoyl-ACP  (cytosol)

52. 4-methyl-3-oxo-pentanoyl-ACP:NADP+ oxidoreductase (rxn05410_c0), EC 1.1.1.100
   H+ + NADPH + 4-methyl-3-oxo-pentanoyl-ACP <-> NADP + 4-methyl-3-hydroxy-pentanoyl-ACP  (cytosol)

53. 6-methyl-3-oxo-heptanoyl-ACP:NADP+ oxidoreductase (rxn05414_c0), EC 1.1.1.100
   H+ + NADPH + 6-methyl-3-oxo-heptanoyl-ACP <-> NADP + 6-methyl-3-hydroxy-heptanoyl-ACP  (cytosol)

54. 8-methyl-3-oxo-nonanoyl-ACP:NADP+ oxidoreductase (rxn05418_c0), EC 1.1.1.100
   H+ + NADPH + 8-methyl-3-oxo-nonanoyl-ACP <-> NADP + 8-methyl-3-hydroxy-nonanoyl-ACP  (cytosol)

55. 10-methyl-3-oxo-undecanoyl-ACP:NADP+ oxidoreductase (rxn05422_c0), EC 1.1.1.100
   H+ + NADPH + 10-methyl-3-oxo-undecanoyl-ACP <-> NADP + 10-methyl-3-hydroxy-undecanoyl-ACP  (cytosol)

56. 12-methyl-3-oxo-tridecanoyl-ACP:NADP+ oxidoreductase (rxn05426_c0), EC 1.1.1.100
   H+ + NADPH + 12-methyl-3-oxo-tridecanoyl-ACP <-> NADP + 12-methyl-3-hydroxy-tridecanoyl-ACP  (cytosol)

57. 14-methyl-3-oxo-pentadecanoyl-ACP:NADP+ oxidoreductase (rxn05430_c0), EC 1.1.1.100
   H+ + NADPH + 14-methyl-3-oxo-pentadecanoyl-ACP <-> NADP + 14-methyl-3-hydroxy-pentadecanoyl-ACP  (cytosol)

58. 3-Hydroxyoctodecanoyl-ACP:NADP+ oxidoreductase (rxn05461_c0), EC 1.1.1.100
   H+ + NADPH + 3-Oxooctodecanoyl-ACP <-> NADP + 3-Hydroxyoctodecanoyl-ACP  (cytosol)

59. acyl-[acyl-carrier-protein]:NAD+ oxidoreductase (rxn05994_c0), EC 1.3.1.9
   H+ + NADH + trans-2,3-Dehydroacyl-[acyl-carrier protein] -> NAD + Acyl-[acyl-carrier protein]  (cytosol)
   Genes: LS483403_1_284
   KEGG R01403; MetaNetX MNXR106970

60. Acyl-[acyl-carrier protein]:NADP+ oxidoreductase (A-specific) (rxn05995_c0), EC 1.3.1.10, 1.3.1.104, 1.3.1.39
   H+ + NADPH + trans-2,3-Dehydroacyl-[acyl-carrier protein] -> NADP + Acyl-[acyl-carrier protein]  (cytosol)
   Genes: LS483403_1_284
   KEGG R01404; MetaNetX MNXR106971

61. (3R)-3-Hydroxypalmitoyl-[acyl-carrier protein] hydro-lyase (rxn06698_c0), EC 4.2.1.59
   R-3-hydroxypalmitoyl-acyl-carrierprotein- <-> H2O + 2-Hexadecenoyl-[acyl-carrier protein]  (cytosol)
   Genes: LS483403_1_289

62. rxn07579 (rxn07579_c0), EC 1.3.1.9
   H+ + NADH + (2E)-Octadecenoyl-[acp] -> NAD + Stearoyl-[acyl-carrier protein]  (cytosol)
   Genes: LS483403_1_284
   KEGG R07765; MetaNetX MNXR111353

63. 3-oxoacyl-[acyl-carrier-protein] synthase (n-C12:1) (rxn07997_c0), EC 2.3.1.179, 2.3.1.41
   H+ + Malonyl-acyl-carrierprotein- + cis-dec-3-enoyl-[acyl-carrier protein] -> CO2 + ACP + 3-oxo-cis-dodec-5-enoyl-[acyl-carrier protein]  (cytosol)
   Genes: LS483403_1_287

64. 3-oxoacyl-[acyl-carrier-protein] reductase (n-C12:1) (rxn07987_c0), EC 1.1.1.100
   H+ + NADPH + 3-oxo-cis-dodec-5-enoyl-[acyl-carrier protein] <-> NADP + (R)-3-hydroxy-cis-dodec-5-enoyl-[acyl-carrier protein]  (cytosol)

65. 3-hydroxyacyl-[acyl-carrier-protein] dehydratase (n-C12:1) (rxn07976_c0), EC 4.2.1.59
   (R)-3-hydroxy-cis-dodec-5-enoyl-[acyl-carrier protein] -> H2O + trans-3-cis-5-dodecenoyl-[acyl-carrier protein]  (cytosol)
   Genes: LS483403_1_289

66. enoyl-[acyl-carrier-protein] reductase (NADH) (n-C12:1) (rxn08386_c0), EC 1.3.1.9
   H+ + NADH + trans-3-cis-5-dodecenoyl-[acyl-carrier protein] <-> NAD + cis-dodec-5-enoyl-[acyl-carrier protein]  (cytosol)
   Genes: LS483403_1_284

67. 3-oxoacyl-[acyl-carrier-protein] synthase (n-C14:1) (rxn07998_c0), EC 2.3.1.179, 2.3.1.41
   H+ + Malonyl-acyl-carrierprotein- + cis-dodec-5-enoyl-[acyl-carrier protein] -> CO2 + ACP + 3-oxo-cis-myristol-7-eoyl-[acyl-carrier protein]  (cytosol)
   Genes: LS483403_1_287

68. 3-oxoacyl-[acyl-carrier-protein] reductase (n-C14:1) (rxn07989_c0), EC 1.1.1.100
   H+ + NADPH + 3-oxo-cis-myristol-7-eoyl-[acyl-carrier protein] <-> NADP + (R)-3-hydroxy-cis-myristol-7-eoyl-[acyl-carrier protein]  (cytosol)

69. 3-hydroxyacyl-[acyl-carrier-protein] dehydratase (n-C14:1) (rxn07977_c0), EC 4.2.1.59
   (R)-3-hydroxy-cis-myristol-7-eoyl-[acyl-carrier protein] -> H2O + trans-3-cis-7-myristoleoyl-[acyl-carrier protein]  (cytosol)
   Genes: LS483403_1_289

70. enoyl-[acyl-carrier-protein] reductase (NADH) (n-C14:1) (rxn08390_c0), EC 1.3.1.9
   H+ + NADH + trans-3-cis-7-myristoleoyl-[acyl-carrier protein] <-> NAD + Tetradecenoyl-ACP  (cytosol)
   Genes: LS483403_1_284

71. 3-oxoacyl-[acyl-carrier-protein] synthase (n-C16:1) (rxn08000_c0), EC 2.3.1.179, 2.3.1.41
   H+ + Malonyl-acyl-carrierprotein- + Tetradecenoyl-ACP -> CO2 + ACP + 3-oxo-cis-palm-9-eoyl-[acyl-carrier protein]  (cytosol)
   Genes: LS483403_1_287

72. 3-oxoacyl-[acyl-carrier-protein] reductase (n-C16:1) (rxn07991_c0), EC 1.1.1.100
   H+ + NADPH + 3-oxo-cis-palm-9-eoyl-[acyl-carrier protein] <-> NADP + (R)-3-hydroxy-cis-palm-9-eoyl-[acyl-carrier protein]  (cytosol)

73. 3-hydroxyacyl-[acyl-carrier-protein] dehydratase (n-C16:1) (rxn07978_c0), EC 4.2.1.59
   (R)-3-hydroxy-cis-palm-9-eoyl-[acyl-carrier protein] -> H2O + trans-3-cis-9-palmitoleoyl-[acyl-carrier protein]  (cytosol)
   Genes: LS483403_1_289

74. enoyl-[acyl-carrier-protein] reductase (NADH) (n-C16:1) (rxn08394_c0), EC 1.3.1.9
   H+ + NADH + trans-3-cis-9-palmitoleoyl-[acyl-carrier protein] <-> NAD + Hexadecenoyl-ACP  (cytosol)
   Genes: LS483403_1_284

75. 3-oxoacyl-[acyl-carrier-protein] synthase (n-C18:1) (rxn08002_c0), EC 2.3.1.179, 2.3.1.41
   H+ + Malonyl-acyl-carrierprotein- + Hexadecenoyl-ACP -> CO2 + ACP + 3-oxo-cis-vacc-11-enoyl-[acyl-carrier protein]  (cytosol)
   Genes: LS483403_1_287

76. 3-oxoacyl-[acyl-carrier-protein] reductase (n-C18:1) (rxn07993_c0), EC 1.1.1.100
   H+ + NADPH + 3-oxo-cis-vacc-11-enoyl-[acyl-carrier protein] <-> NADP + (R)-3-hydroxy-cis-vacc-11-enoyl-[acyl-carrier protein]  (cytosol)

77. 3-hydroxyacyl-[acyl-carrier-protein] dehydratase (n-C18:1) (rxn07980_c0), EC 4.2.1.59
   (R)-3-hydroxy-cis-vacc-11-enoyl-[acyl-carrier protein] -> H2O + trans-3-cis-11-vacceoyl-[acyl-carrier protein]  (cytosol)
   Genes: LS483403_1_289

78. enoyl-[acyl-carrier-protein] reductase (NADH) (n-C18:1) (rxn08398_c0), EC 1.3.1.9
   H+ + NADH + trans-3-cis-11-vacceoyl-[acyl-carrier protein] <-> NAD + Octadecenoyl-ACP  (cytosol)
   Genes: LS483403_1_284

79. enoyl-[acyl-carrier-protein] reductase (NADPH) (n-C18:1) (rxn08399_c0), EC 1.3.1.10, 1.3.1.104, 1.3.1.39
   H+ + NADPH + trans-3-cis-11-vacceoyl-[acyl-carrier protein] <-> NADP + Octadecenoyl-ACP  (cytosol)
   Genes: LS483403_1_284

80. enoyl-[acyl-carrier-protein] reductase (NADPH) (n-C16:1) (rxn08395_c0), EC 1.3.1.10, 1.3.1.104, 1.3.1.39
   H+ + NADPH + trans-3-cis-9-palmitoleoyl-[acyl-carrier protein] <-> NADP + Hexadecenoyl-ACP  (cytosol)
   Genes: LS483403_1_284

81. enoyl-[acyl-carrier-protein] reductase (NADPH) (n-C14:1) (rxn08391_c0), EC 1.3.1.10, 1.3.1.104, 1.3.1.39
   H+ + NADPH + trans-3-cis-7-myristoleoyl-[acyl-carrier protein] <-> NADP + Tetradecenoyl-ACP  (cytosol)
   Genes: LS483403_1_284

82. enoyl-[acyl-carrier-protein] reductase (NADPH) (n-C12:1) (rxn08387_c0), EC 1.3.1.10, 1.3.1.104, 1.3.1.39
   H+ + NADPH + trans-3-cis-5-dodecenoyl-[acyl-carrier protein] <-> NADP + cis-dodec-5-enoyl-[acyl-carrier protein]  (cytosol)
   Genes: LS483403_1_284

83. b-ketoacyl synthetase (Iso-C14:0) (rxn13667_c0), EC 2.3.1.179, 2.3.1.41
   12 H+ + 8 NADPH + 4 Malonyl-acyl-carrierprotein- + Iso-C6:0 ACP -> 4 H2O + 4 CO2 + 8 NADP + 4 ACP + Iso-C14:0 ACP  (cytosol)
   Genes: LS483403_1_287

84. b-ketoacyl synthetase (Iso-C15:0) (rxn13668_c0), EC 2.3.1.179, 2.3.1.41
   12 H+ + 8 NADPH + 4 Malonyl-acyl-carrierprotein- + Iso-C7:0 ACP -> 4 H2O + 4 CO2 + 8 NADP + 4 ACP + iso-C15:0 ACP  (cytosol)
   Genes: LS483403_1_287

85. b-ketoacyl synthetase (C15:0) (rxn13669_c0), EC 2.3.1.179, 2.3.1.41
   15 H+ + 10 NADPH + 5 Malonyl-acyl-carrierprotein- + Fatty Acid (n-C5:0 ACP) -> 5 H2O + 5 CO2 + 10 NADP + 5 ACP + pentadecanoyl-ACP (n-C15:0ACP)  (cytosol)
   Genes: LS483403_1_287

86. b-ketoacyl synthetase (Iso-C16:0) (rxn13671_c0), EC 2.3.1.179, 2.3.1.41
   15 H+ + 10 NADPH + 5 Malonyl-acyl-carrierprotein- + Iso-C6:0 ACP -> 5 H2O + 5 CO2 + 10 NADP + 5 ACP + Iso-C16:0 ACP  (cytosol)
   Genes: LS483403_1_287

87. b-ketoacyl synthetase (C17:0) (rxn13673_c0), EC 2.3.1.179, 2.3.1.41
   18 H+ + 12 NADPH + 6 Malonyl-acyl-carrierprotein- + Fatty Acid (n-C5:0 ACP) -> 6 H2O + 6 CO2 + 12 NADP + 6 ACP + heptadecanoyl-ACP (n-C17:0ACP)  (cytosol)
   Genes: LS483403_1_287

88. MALONYL-ACPDECARBOX-RXN (rxn27984_c0), EC 2.3.1.179, 2.3.1.41
   H+ + Malonyl-acyl-carrierprotein- -> CO2 + Acetyl-ACP  (cytosol)
   Genes: LS483403_1_287

89. Acyl-[acyl-carrier-protein]:malonyl-[acyl-carrier-protein] C-acyltransferase (decarboxylating) (rxn05347_c0), EC 2.3.1.180
   H+ + Malonyl-acyl-carrierprotein- + Acetyl-ACP -> CO2 + Acetoacetyl-ACP + ACP  (cytosol)
   Genes: LS483403_1_1127 or LS483403_1_1300 or LS483403_1_1582 or LS483403_1_282 or LS483403_1_286 or LS483403_1_287
   KEGG R04355; MetaNetX MNXR100912